Path2Models BMID000000141196: Valine, leucine and isoleucine biosynthesis
Organism: Frankia sp. (strain CcI3)
24 reactions and 23 genes.
The model assigns no subsystems; reactions are grouped by the KEGG pathway of their KEGG reaction, so a group may be only a fragment of its pathway. Arrows are two-way because the pipeline did not curate directions.

reaction | equation | compartment | EC | gene rule | PMID
R03898 | H2O + citraconate(2-) <-> D-erythro-3-methylmalate(2-) | intracellular | 4.2.1.35 | Francci3_3620 or Francci3_3621 | -
(2R,3S)-3-methylmalate:NAD+ oxidoreductase | NADH(2-) + CO(2) + 2-oxobutanoate <-> D-erythro-3-methylmalate(2-) + NAD(+) | intracellular | 1.1.1.85, 1.1.1.n5 | Francci3_3632 | -
L-Valine:NAD+ oxidoreductase(deaminating) | H(+) + NADH(2-) + NH4(+) + 3-methyl-2-oxobutanoate <-> L-valine zwitterion + H2O + NAD(+) | intracellular | 1.4.1.23, 1.4.1.9 | Francci3_0097 or Francci3_0064 or Francci3_3631 | -
3-Isopropylmalate:NAD+ oxidoreductase | H(+) + NADH(2-) + (2S)-2-isopropyl-3-oxosuccinate(2-) <-> NAD(+) + (2R,3S)-3-isopropylmalate(2-) | intracellular | 1.1.1.85 | Francci3_3632 or MetaCyc_GI1F_3677_MONOMER | -
3-Isopropylmalate hydro-lyase | (2R,3S)-3-isopropylmalate(2-) <-> 2-isopropylmaleate(2-) + H2O | intracellular | 4.2.1.33 | Francci3_3620 or Francci3_3621 or MetaCyc_GI1F_3663_MONOMER or MetaCyc_GI1F_3664_MONOMER | -
2-Isopropylmalate hydro-lyase | (2S)-2-isopropylmalate(2-) <-> 2-isopropylmaleate(2-) + H2O | intracellular | 4.2.1.33 | Francci3_3620 or Francci3_3621 or MetaCyc_GI1F_3663_MONOMER or MetaCyc_GI1F_3664_MONOMER | -
L-leucine:NAD+ oxidoreductase (deaminating) | H(+) + NADH(2-) + NH4(+) + 4-methyl-2-oxopentanoate <-> L-leucine zwitterion + H2O + NAD(+) | intracellular | 1.4.1.9 | Francci3_3631 | -
L-Leucine:2-oxoglutarate aminotransferase | 4-methyl-2-oxopentanoate + L-glutamate <-> L-leucine zwitterion + 2-oxoglutarate | intracellular | 2.6.1.42, 2.6.1.6, 2.6.1.67 | Francci3_3631 or MetaCyc_GI1F_3676_MONOMER | -
L-Valine:2-oxoglutarate aminotransferase | 3-methyl-2-oxobutanoate + L-glutamate <-> L-valine zwitterion + 2-oxoglutarate | intracellular | 2.6.1.42, 2.6.1.6 | Francci3_3631 or Francci3_0064 or Francci3_0097 or MetaCyc_GI1F_3676_MONOMER | -
L-Isoleucine:2-oxoglutarate aminotransferase | 2-oxoglutarate + L-isoleucine zwitterion <-> (S)-3-methyl-2-oxovalerate + L-glutamate | intracellular | 2.6.1.42, 2.6.1.67 | Francci3_3631 or MetaCyc_GI1F_3676_MONOMER | -
(R)-2,3-Dihydroxy-3-methylpentanoate hydro-lyase | H2O + (S)-3-methyl-2-oxovalerate <-> (2R,3R)-2,3-dihydroxy-3-methylpentanoate | intracellular | 4.2.1.9 | Francci3_4515 or MetaCyc_GI1F_4585_MONOMER | -
(R)-2,3-Dihydroxy-3-methylpentanoate:NADP+ oxidoreductase (isomerizing) | H(+) + (R)-3-hydroxy-3-methyl-2-oxopentanoate + NADPH <-> (2R,3R)-2,3-dihydroxy-3-methylpentanoate + NADP(+) | intracellular | 1.1.1.86 | Francci3_3638 | -
(R)-2,3-Dihydroxy-3-methylbutanoate:NADP+ oxidoreductase (isomerizing) | H(+) + 3-hydroxy-3-methyl-2-oxobutanoate + NADPH <-> NADP(+) + 2,3-dihydroxy-3-methylbutanoate | intracellular | 1.1.1.86 | Francci3_3638 | -
2,3-Dihydroxy-3-methylbutanoate hydro-lyase | 2,3-dihydroxy-3-methylbutanoate <-> H2O + 3-methyl-2-oxobutanoate | intracellular | 4.2.1.9 | Francci3_4515 or MetaCyc_GI1F_4585_MONOMER | -
acetyl-CoA:3-methyl-2-oxobutanoate C-acetyltransferase (thioester-hydrolysing, carboxymethyl-forming) | H2O + acetyl-CoA(4-) + 3-methyl-2-oxobutanoate <-> H(+) + CoA + (2S)-2-isopropylmalate(2-) | intracellular | 2.3.3.13, 4.1.3.12 | Francci3_3628 or Francci3_3635 or MetaCyc_GI1F_3673_MONOMER or MetaCyc_GI1F_3680_MONOMER | -
L-Valine:pyruvate aminotransferase | 3-methyl-2-oxobutanoate + L-alanine zwitterion <-> L-valine zwitterion + pyruvate | intracellular | 2.6.1.66 | Francci3_0064 or Francci3_0097 or Francci3_3631 | -
pyruvate:2-oxobutanoate acetaldehydetransferase (decarboxylating) | H(+) + 2-oxobutanoate + pyruvate <-> (S)-2-hydroxy-2-ethyl-3-oxobutanoate + CO(2) | intracellular | 2.2.1.6, 4.1.3.18 | Francci3_3639 or Francci3_3640 or MetaCyc_GI1F_3684_MONOMER or MetaCyc_GI1F_3685_MONOMER | -
(S)-2-Aceto-2-hydroxybutanoate:NADP+ oxidoreductase (isomerizing) | (S)-2-hydroxy-2-ethyl-3-oxobutanoate <-> (R)-3-hydroxy-3-methyl-2-oxopentanoate | intracellular | 1.1.1.86, 5.4.99.3 | Francci3_3638 | -
pyruvate:pyruvate acetaldehydetransferase (decarboxylating) | H(+) + 2 pyruvate <-> CO(2) + 2-acetyllactate | intracellular | 2.2.1.6, 4.1.3.18 | Francci3_3639 or Francci3_3640 or MetaCyc_GI1F_3684_MONOMER or MetaCyc_GI1F_3685_MONOMER | -
2-Acetolactate methylmutase | 3-hydroxy-3-methyl-2-oxobutanoate <-> 2-acetyllactate | intracellular | 1.1.1.86, 5.4.99.3 | Francci3_3638 | -
R01652 | H(+) + (2S)-2-isopropyl-3-oxosuccinate(2-) <-> CO(2) + 4-methyl-2-oxopentanoate | intracellular | 1.1.1.85 | Francci3_3632 | -
L-Isoleucine:NAD+ oxidoreductase(deaminating) | H2O + L-isoleucine zwitterion + NAD(+) <-> H(+) + NADH(2-) + NH4(+) + (S)-3-methyl-2-oxovalerate | intracellular | 1.4.1.9 | Francci3_3631 | -
L-threonine ammonia-lyase (2-oxobutanoate-forming) | NH4(+) + 2-oxobutanoate <-> L-threonine zwitterion | intracellular | 4.3.1.19 | Francci3_0646 or MetaCyc_GI1F_663_MONOMER | -
(R)-2-Methylmalate hydro-lyase | H2O + citraconate(2-) <-> D-citramalate(2-) | intracellular | 4.2.1.35 | Francci3_3620 or Francci3_3621 | -